One subsystem of AGORA2 Streptococcus mutans NV1996, a genome-scale metabolic model of Streptococcus mutans NV1996, version 2.01: 7 reactions and 10 genes.

1. S-Alkyl-L-cysteine S-oxide alkyl-sulfenate-lyase
   S-Alkyl-L-cysteine S-oxide ⇌ 2-aminoacrylic acid + Alkyl sulfenate  (cytosol)
   Genes: WP_032508131.1 or SMU77_RS07730

2. thiol-containing-reductant:hydroperoxide oxidoreductase
   2 Aryl thiol + Hydroperoxide ⇌ H2O + alcohol + Oxidized thiol-containing reductant (R-S-S-R)  (cytosol)
   Genes: WP_002291310.1

3. 2-mercaptoethanesulfonate,acetoacetate:NADP+ oxidoreductase
   Acetoacetate + Coenzyme M + NADP+ ⇌ CO2 + NADPH + 2-(2-Oxopropylthio)ethanesulfonate  (cytosol)
   Genes: WP_002270633.1

4. S-Methyl-3-phospho-1-thio-D-glycerate phosphohydrolase
   H2O + S-Methyl-3-phospho-1-thio-D-glycerate ⇌ H+ + S-Methyl-1-thio-D-glycerate + phosphate  (cytosol)
   Genes: SMU77_RS03535 or WP_002279736.1

5. Thioredoxin reductase (EC 1.8.1.9)
   H+ + NADPH + Oxidized thioredoxin ⇌ NADP+ + Reduced thioredoxin  (cytosol)
   Genes: SMU77_RS01885 or SMU77_RS00875

6. Thiosulfate thiol sulfurtransferase
   2 Reduced glutathione + thiosulfate(2-) ⇌ Oxidized glutathione + Hydrogen sulfide + Sulfite  (cytosol)
   Genes: SMU77_RS02495 or WP_002265028.1

7. Hydrogen sulfide oxidation
   Hydrogen sulfide + 2 O2 → 2 H+ + sulfate  (cytosol)

Genes: WP_032508131.1, SMU77_RS07730, WP_002291310.1, WP_002270633.1, SMU77_RS03535, WP_002279736.1, SMU77_RS01885, SMU77_RS00875, SMU77_RS02495, WP_002265028.1

Subsystem: Sulfur metabolism